AGORA2 Staphylococcus aureus PM1: Vitamin B12 metabolism
Organism: Staphylococcus aureus PM1
11 reactions and 3 genes.

reaction | equation | compartment | EC | gene rule | PMID
CBIAT: Cobinamide adenyltransferase | ATP + Cobinamide + H+ ⇌ Adenosyl cobinamide + triphosphate(5-) | cytosol | 2.5.1.17 | - | -
ADOCBIK: Adenosyl cobinamide kinase | Adenosyl cobinamide + ATP → Adenosyl cobinamide phosphate + ADP + H+ | cytosol | 2.7.1.156 | - | -
ACBIPGT: Adenosyl cobinamide phosphate guanyltransferase | Adenosyl cobinamide phosphate + GTP + H+ → Adenosine-GDP-cobinamide + Diphosphate | cytosol | 2.7.1.156 | - | -
ADOCBLS: Adenosylcobalamin 5-phosphate synthase | Adenosine-GDP-cobinamide + N1-(alpha-D-ribosyl)-5,6-dimethylbenzimidazole → Adenosylcobalamin + GMP + H+ | cytosol | 3.1.3.73 | - | -
CBLAT: cob(I)alamin adenosyltransferase | ATP + Cob(I)alamin + H+ ⇌ Adenosylcobalamin + triphosphate(5-) | cytosol | 2.5.1.17 | - | -
CPPPGO2: Oxygen Independent coproporphyrinogen-III oxidase | 2 S-Adenosyl-L-methionine + Coproporphyrinogen III → 2 CO2 + 2 5-Deoxyadenosine + 2 L-methionine + Protoporphyrinogen IX | cytosol | 1.3.99.22 | - | -
RZ5PP: alpha-ribazole 5-phosphate phosphatase | N1-(5-Phospho-alpha-D-ribosyl)-5,6-dimethylbenzimidazole + H2O → phosphate + N1-(alpha-D-ribosyl)-5,6-dimethylbenzimidazole | cytosol | 3.1.3.- | - | -
UPP3MT3: S adenosyl L methionine uroporphyrinogen III C methyltransferase | S-Adenosyl-L-methionine + Uroporphyrinogen III ⇌ S-Adenosyl-L-homocysteine + H+ + Precorrin 1 | cytosol | - | SAPM1_RS12920 | -
P1CM: S adenosyl L methionine precorrin 1 C methyltransferase | S-Adenosyl-L-methionine + Precorrin 1 ⇌ S-Adenosyl-L-homocysteine + dihydrosirohydrochlorin | cytosol | - | SAPM1_RS12920 | -
SHCHD2: sirohydrochlorin dehydrogenase (NAD) | dihydrosirohydrochlorin + NAD+ → H+ + NADH + sirohydrochlorin | cytosol | 1.3.1.76, 2.1.1.107 | 1147034.3.1991_1.peg or 1147034.3.2475_2.peg | -
SHCHF: sirohydrochlorin ferrochelatase | Fe2+ + sirohydrochlorin → 3 H+ + Siroheme | cytosol | 2.1.1.107, 1.3.1.76, 4.99.1.4 | - | -